Folate Metabolism in an organism or community that the file does not name
Subsystem of EColiCore2 (ECC2) (marco-corrao/iCH360_paper), a genome-scale metabolic model of an organism or community that the file does not name. It holds 6 reactions.
The model file names no subsystems; reactions are grouped by the subsystem or pathway that their identifiers have in BiGG, VMH, KEGG or MetaCyc, so a group may be only a fragment of its pathway.

1. Formate-tetrahydrofolate ligase (FTHFLi), EC 6.3.4.3
   ATP + 5,6,7,8-Tetrahydrofolate + forBIO -> 10-Formyltetrahydrofolate + ADP + Phosphate  (cytosol)

2. Methenyltetrahydrofolate cyclohydrolase (MTHFC), EC 1.5.1.15, 3.5.4.9
   H2O + 5,10-Methenyltetrahydrofolate <-> 10-Formyltetrahydrofolate + H+  (cytosol)

3. Glycolaldehyde dehydrogenase (GCALDD), EC 1.2.1.21
   Glycolaldehyde + H2O + Nicotinamideadeninedinucleotide -> Glycolate + 2 H+ + Nicotinamideadeninedinucleotide-reduced  (cytosol)

4. 5,10-methylenetetrahydrofolate reductase (NADH) (MTHFR2), EC 1.5.1.20
   2 H+ + 5,10-Methylenetetrahydrofolate + Nicotinamideadeninedinucleotide-reduced -> 5-Methyltetrahydrofolate + Nicotinamideadeninedinucleotide  (cytosol)

5. Glycine Cleavage System (GLYCL), EC 1.4.4.2, 1.8.1.4, 2.1.2.10
   Glycine + Nicotinamideadeninedinucleotide + 5,6,7,8-Tetrahydrofolate -> CO2 + 5,10-Methylenetetrahydrofolate + Nicotinamideadeninedinucleotide-reduced + Ammonium  (cytosol)

6. Methylenetetrahydrofolate dehydrogenase (NADP) (MTHFD), EC 1.5.1.5
   5,10-Methylenetetrahydrofolate + Nicotinamideadeninedinucleotidephosphate <-> 5,10-Methenyltetrahydrofolate + Nicotinamideadeninedinucleotidephosphate-reduced  (cytosol)